C5-Branched dibasic acid metabolism - Burkholderia mallei NCTC 10229
KEGG pathway bml00660
Organism: Burkholderia mallei NCTC 10229 (Prokaryotes > Bacteria > Betaproteobacteria > Burkholderia)
Projected from a reference pathway through KEGG orthologs, so not all of it need apply to this organism.
Class: Metabolism > Carbohydrate metabolism

[Isoleucine biosynthesis, pyruvate => 2-oxobutanoate (module M00535, partly present)]
Step 1: Pyruvate => (R)-2-Methylmalate. Reaction R07399. No gene is listed for this step.
Step 2: (R)-2-Methylmalate <=> 2-Methylmaleate. (R)-2-Methylmalate <=> 2-Methylmaleate + H2O (R03896, EC 4.2.1.35). Catalysed by 3-isopropylmalate/(R)-2-methylmalate dehydratase large subunit: leuC (BMA10229_1848); 3-isopropylmalate/(R)-2-methylmalate dehydratase small subunit: leuD (BMA10229_1850).
Step 3: 2-Methylmaleate <=> D-erythro-3-Methylmalate. 2-Methylmaleate + H2O <=> D-erythro-3-Methylmalate (R03898, EC 4.2.1.35). Catalysed by 3-isopropylmalate/(R)-2-methylmalate dehydratase large subunit: leuC; 3-isopropylmalate/(R)-2-methylmalate dehydratase small subunit: leuD.
Step 4: D-erythro-3-Methylmalate <=> 2-Oxobutanoate. 2-Oxobutanoate + CO2 + NADH + H+ <=> D-erythro-3-Methylmalate + NAD+ (R00994, EC 1.1.1.85). Catalysed by 3-isopropylmalate dehydrogenase: leuB (BMA10229_1851).

[Further reactions]
Pyruvate => (S)-2-Acetolactate. (S)-2-Acetolactate + CO2 <=> 2 Pyruvate (R00226, EC 2.2.1.6). Catalysed by acetolactate synthase I/II/III large subunit: ilvB (BMA10229_A0753), BMA10229_A1548, BMA10229_0589, BMA10229_1586; acetolactate synthase I/III small subunit: ilvN (BMA10229_A0752).
Itaconate <=> Itaconyl-CoA. ATP + Itaconate + CoA <=> ADP + Orthophosphate + Itaconyl-CoA (R02404, EC 6.2.1.5). Catalysed by succinyl-CoA synthetase alpha subunit: sucD (BMA10229_A2400); succinyl-CoA synthetase beta subunit: sucC (BMA10229_A2401).
Itaconyl-CoA <=> Itaconate. Succinyl-CoA + Itaconate <=> Succinate + Itaconyl-CoA (R02407, EC 2.8.3.-). Catalysed by itaconate CoA-transferase: BMA10229_1933.
(3S)-Citramalyl-CoA <=> Pyruvate. (3S)-Citramalyl-CoA <=> Acetyl-CoA + Pyruvate (R00237, EC 4.1.3.25). Catalysed by (S)-citramalyl-CoA lyase: BMA10229_1931.
(3S)-Citramalyl-CoA <=> Itaconyl-CoA. (3S)-Citramalyl-CoA <=> Itaconyl-CoA + H2O (R02491, EC 4.2.1.56). Catalysed by itaconyl-CoA hydratase: BMA10229_1932.
